Drug metabolism in Salmonella enterica subsp enterica serovar Gallinarum pullorum str RKS5078
Subsystem of AGORA2 Salmonella enterica subsp enterica serovar Gallinarum pullorum str RKS5078, a genome-scale metabolic model of Salmonella enterica subsp enterica serovar Gallinarum pullorum str RKS5078, version 2.01. It holds 11 reactions and 2 genes.

- 5-Aminosalicylic Acid (Mesalamine) + Acetyl-CoA → N-Acetyl-5-Aminosalicylic Acid + CoA in the cytosol. 5-aminosalicylic acid acetylation, encoded by 1081093.3.1431_48.peg.
- Chloramphenicol [periplasm] + H+ [cytosol] + NADPH [cytosol] ⇌ H2O [cytosol] + NADP+ [cytosol] + Nitrosochloramphenicol [periplasm]. Chloramphenicol Microbiota nitroreduction, periplasmatic, no gene assigned.
- 4 H+ [cytosol] + 0.5 O2 [cytosol] + Ubiquinol-8 [cytosol] → H2O [cytosol] + 4 H+ [periplasm] + Ubiquinone-8 [cytosol]. Cytochrome Cbb3 oxidase (Ubiquinol), periplasmatic, no gene assigned.
- Clonazepam [periplasm] + 3 H+ [cytosol] + 3 NADPH [cytosol] ⇌ 7-Aminoclonazepam [periplasm] + 2 H2O [cytosol] + 3 NADP+ [cytosol]. Clonazepam Microbiota nitroreduction, periplasmatic, no gene assigned.
- 5-Fluorocytosine + H2O + H+ → 5-Fluorouracil + Ammonium in the cytosol. Cytosine Deaminase (5-Fluorocytosine), encoded by 1081093.3.3417.peg.
- ATP [cytosol] + H2O [cytosol] + potassium [periplasm] → ADP [cytosol] + H+ [periplasm] + potassium [cytosol] + phosphate [cytosol]. H+/K+ Gastric/Non-Gastric P-ATPase And ABC ATPase, periplasmatic (EC 3.6.3.10, 3.6.3.12), no gene assigned.
- Acetyl-CoA + Isoniazid ⇌ N-Acetylisoniazid + CoA in the cytosol. 5-aminosalicylic acid acetylation, encoded by 1081093.3.1431_48.peg.
- 3 H+ [periplasm] + 3 NADPH [cytosol] + Nitrazepam, Benzalin, Neozepam [periplasm] ⇌ 7-Amino Nitrozepam [periplasm] + 2 H2O [periplasm] + 3 NADP+ [cytosol]. Nitrazepam Microbiota nitroreduction, periplasmatic, no gene assigned.
- 2-Demethylmenaquinol 8 [cytosol] + selenate [periplasm] → 2-Demethylmenaquinone 8 [cytosol] + H2O [periplasm] + selenite [periplasm]. Selenate reductase (2-demethylmenaquinone), periplasmatic, no gene assigned.
- Menaquinol 8 [cytosol] + selenate [periplasm] → H2O [periplasm] + Menaquinone 8 [cytosol] + selenite [periplasm]. Selenate reductase (Menaquinol), periplasmatic, no gene assigned.
- 2 H+ [periplasm] + NADH [cytosol] + NADP+ [cytosol] → 2 H+ [cytosol] + NAD+ [cytosol] + NADPH [cytosol]. NAD(P) transhydrogenase, periplasmatic (EC 1.6.1.1), no gene assigned.

Genes: 1081093.3.1431_48.peg, 1081093.3.3417.peg